One subsystem of Gut microbiome atlas model msp_0649, a genome-scale metabolic model of Acidaminococcus sp. Marseille-P4266 (metagenomic species pangenome msp_0649): 8 reactions.
The model file names no subsystems; reactions are grouped by the subsystem or pathway that their identifiers have in BiGG, VMH, KEGG or MetaCyc, so a group may be only a fragment of its pathway.

reaction | equation | compartment | EC | gene rule | PMID
UDP-N-acetylmuramoyl-L-alanyl-D-glutamyl-L-lysine:alanyl-D-alanine | ATP + Ala-Ala + UDP-N-acetylmuramoyl-L-alanyl-D-glutamyl-L-lysine => ADP + Phosphate + H+ + UDP-N-acetylmuramoyl-L-alanyl-D-glutamyl-L-lysyl-D-alanyl-D-alanine | cytosol | 6.3.2.10 | - | -
UDP-N-acetylmuramoyl-L-alanyl-D-glutamyl-L-lysine:alanyl-D-alanine | ATP + Ala-Ala + UDP-N-acetylmuramoyl-L-alanyl-gamma-D-glutamyl-L-lysine => ADP + Phosphate + H+ + UDPMurAc(oyl-L-Ala-D-gamma-Glu-L-Lys-D-Ala-D-Ala) | cytosol | 6.3.2.10 | - | -
UDPMurAc(oyl-L-Ala-D-gamma-Glu-L-Lys-D-Ala-D-Ala):undecaprenyl- | Undecaprenylphosphate + UDPMurAc(oyl-L-Ala-D-gamma-Glu-L-Lys-D-Ala-D-Ala) <=> UMP + MurAc(oyl-L-Ala-D-gamma-Glu-L-Lys-D-Ala-D-Ala)-diphospho- undecaprenol | cytosol | 2.7.8.13 | - | -
UDPMurAc(oyl-L-Ala-D-gamma-Glu-L-Lys-D-Ala-D-Ala):undecaprenyl- | Undecaprenylphosphate + UDP-N-acetylmuramoyl-L-alanyl-D-glutamyl-6-carboxy-L-lysyl-D-alanyl- D-alanine <=> UMP + Undecaprenyl-diphospho-N-acetylmuramoyl-L-alanyl-D-glutamyl-meso-2-6-diaminopimeloyl-D-alanyl-D-alanine | cytosol | 2.7.8.13 | - | -
UDP-N-acetylglucosamine-N-acetylmuramyl-(pentapeptide)pyrophosphoryl-undecaprenol N-acetylglucosamine transferase | UDP-N-acetylglucosamine + Undecaprenyl-diphospho-N-acetylmuramoyl-L-alanyl-D-glutamyl-meso-2-6-diaminopimeloyl-D-alanyl-D-alanine <=> UDP + Undecaprenyl-diphospho-N-acetylmuramoyl--N-acetylglucosamine-L-ala-D-glu-meso-2-6-diaminopimeloyl-D-ala-D-ala | cytosol | 2.4.1.227 | - | -
UDP-N-acetylglucosamine-N-acetylmuramyl-(pentapeptide)pyrophosphoryl-undecaprenol N-acetylglucosamine transferase | UDP-N-acetylglucosamine + MurAc(oyl-L-Ala-D-gamma-Glu-L-Lys-D-Ala-D-Ala)-diphospho- undecaprenol <=> UDP + Undecaprenyl-diphospho-N-acetylmuramoyl-(N-acetylglucosamine)-L-alanyl-gamma-D-glutamyl-L-lysyl-D-alanyl-D-alanine | cytosol | 2.4.1.227 | - | -
Undecaprenyl-diphospho-N-acetylmuramoyl-(N-acetylglucosamine)- | ATP + NH3 + Undecaprenyl-diphospho-N-acetylmuramoyl-(N-acetylglucosamine)-L-alanyl-gamma-D-glutamyl-L-lysyl-D-alanyl-D-alanine => ADP + Phosphate + H+ + Undecaprenyl-diphospho-N-acetylmuramoyl-(N-acetylglucosamine)-L-alanyl-D-isoglutaminyl-L-lysyl-D-alanyl-D-alanine | cytosol | 6.3.1.2 | - | -
Undecaprenyl-diphosphate phosphohydrolase | H2O + Bactoprenyl diphosphate => Phosphate + H+ + Undecaprenylphosphate | cytosol | 3.6.1.27 | - | -

Subsystem: Peptidoglycan biosynthesis